Pathway: Carbon fixation pathways in prokaryotes - Rickettsia sp. 2024-CO-Wats
KEGG pathway riz00720
Organism: Rickettsia sp. 2024-CO-Wats (Prokaryotes > Bacteria > Alphaproteobacteria > Rickettsia)
Genes are placed on KEGG's reference pathway by orthology. The organism may not use every step.
Only part of this genome's gene assignments is listed here.
Class: Metabolism > Energy metabolism

[Reactions]
Fumarate <=> (S)-Malate. (S)-Malate <=> Fumarate + H2O (R01082, EC 4.2.1.2). Catalysed by fumarate hydratase, class II: fumC (ACE5D9_03495).
Pyruvate => Phosphoenolpyruvate. ATP + Pyruvate + Orthophosphate <=> AMP + Phosphoenolpyruvate + Diphosphate (R00206, EC 2.7.9.1). Catalysed by pyruvate, orthophosphate dikinase: ppdK (ACE5D9_01655).
Succinate => Succinyl-CoA. ATP + Succinate + CoA <=> ADP + Orthophosphate + Succinyl-CoA (R00405, EC 6.2.1.5). Catalysed by succinyl-CoA synthetase alpha subunit: sucD (ACE5D9_01270); succinyl-CoA synthetase beta subunit: sucC (ACE5D9_01280).
10-Formyltetrahydrofolate => 5,10-Methenyltetrahydrofolate. 5,10-Methenyltetrahydrofolate + H2O <=> 10-Formyltetrahydrofolate + H+ (R01655, EC 3.5.4.9). Catalysed by methylenetetrahydrofolate dehydrogenase (NADP+) / methenyltetrahydrofolate cyclohydrolase: folD (ACE5D9_01480).
5,10-Methenyltetrahydrofolate => 5,10-Methylenetetrahydrofolate. 5,10-Methylenetetrahydrofolate + NADP+ <=> 5,10-Methenyltetrahydrofolate + NADPH (R01220, EC 1.5.1.5). Catalysed by methylenetetrahydrofolate dehydrogenase (NADP+) / methenyltetrahydrofolate cyclohydrolase: folD.
